One subsystem of SRR22360825_bin.2 (ParkinsonLab/Chicken_microbiome), a genome-scale metabolic model of an organism or community that the file does not name: 6 reactions and 2 genes.

1. 3alpha-Hydroxy-5beta-cholanate:NAD+ oxidoreductase, EC 1.1.1.52
   NAD + Lithocholate <-> H+ + NADH + 3-Oxo-5beta-cholanate  (cytosol)
   Genes: k141_158230_3318_4760

2. 3,7,12-trioxo-5beta-cholanate dehydrogenase, EC 1.1.1.52
   NAD + Cholate <-> H+ + NADH + (5beta,7alpha,12alpha)-7,12-dihydroxy-3-oxocholan-24-oate  (cytosol)
   Genes: k141_158230_3318_4760

3. rxn43871_c0, EC 1.3.1.114
   H+ + NADH + 12-alpha-hydroxy-3 oxochol-4-enoate -> NAD + (5beta,12alpha)-12-hydroxy-3-oxocholan-24-oate  (cytosol)
   Genes: k141_158230_2076_3197

4. 3alpha-hydroxycholanate dehydrogenase (NAD+) utilizing DCA, EC 1.1.1.52
   NAD + Deoxycholate <-> H+ + NADH + (5beta,12alpha)-12-hydroxy-3-oxocholan-24-oate  (cytosol)
   Genes: k141_158230_3318_4760

5. 3-alpha hydroxysteroid dehydrogenase, NAD+ dependent, EC 1.1.1.52
   NAD [cytosol] + Cholate [extracellular space] <-> H+ [cytosol] + NADH [cytosol] + (5beta,7alpha,12alpha)-7,12-dihydroxy-3-oxocholan-24-oate [extracellular space]
   Genes: k141_158230_3318_4760

6. 3-dehydro-bile acid Δ4,6-reductase, EC 1.3.1.114
   H+ + NADH + 3-oxochol-4-en-24-oate-c0 -> NAD + 3-Oxo-5beta-cholanate  (cytosol)
   Genes: k141_158230_2076_3197

Subsystem: bile acid 7alpha-dehydroxylation